One subsystem of AGORA2 Escherichia coli O157 H7 str FRIK2000, a genome-scale metabolic model of Escherichia coli O157 H7 str FRIK2000, version 2.01: 28 reactions and 27 genes.

reaction | equation | compartment | EC | gene rule | PMID
acyl-CoA dehydrogenase (Isobutiryl-CoA) | 2 isobutyryl-CoA(4-) + O2 -> 2 2-Methylprop-2-enoyl-CoA + 2 H2O | cytosol | 1.3.8.1 | MBRIFRIK2000_RS0103845 | -
dihydroxy-acid dehydratase (2,3-dihydroxy-3-methylbutanoate) | (R)-2,3-Dihydroxy-3-methylbutanoate -> 3-methyl-2-oxobutanoate + H2O | cytosol | 4.2.1.9 | 637388.3.2670.peg | -
3-methyl-2-oxobutanoate synthase | 3-Carboxy-3-hydroxy-4-methylpentanoate + CoA + H+ <-> 3-methyl-2-oxobutanoate + Acetyl-CoA + H2O | cytosol | 2.3.3.13, 4.1.3.12 | 637388.3.3917.peg | -
Valine Transaminase | 2-Oxoglutarate + L-valine <-> 3-methyl-2-oxobutanoate + L-glutamate | cytosol | 2.6.1.42, 2.6.1.6 | 637388.3.2669_18.peg | -
Valine-pyruvate aminotransferase, reversible | Pyruvate + L-valine <-> 3-methyl-2-oxobutanoate + L-alanine | cytosol | 2.6.1.66 | 637388.3.2002.peg | -
Isoleucine Transaminase | 2-Oxoglutarate + L-isoleucine <-> 3-methyl-2-oxopentanoate + L-glutamate | cytosol | 2.6.1.42 | 637388.3.2669_18.peg | -
2-oxoisovalerate dehydrogenase (acylating; 3-methyl-2-oxopentanoate) | 3-methyl-2-oxopentanoate + CoA + NAD+ -> 2-methylbutanoyl-CoA(4-) + CO2 + NADH | cytosol | 1.2.1.25 | - | -
(S)-2-methylbutanoyl-CoA:oxygen 2,3-oxidoreductase | 2 2-methylbutanoyl-CoA(4-) + O2 -> 2 2-methylcrotonoyl-CoA(4-) + 2 H2O | cytosol | 1.3.8.1 | MBRIFRIK2000_RS0103845 | -
Leucine Transaminase | 2-Oxoglutarate + L-leucine <-> 4-methyl-2-oxopentanoate + L-glutamate | cytosol | 2.6.1.42, 2.6.1.6, 2.6.1.67 | 637388.3.2669_18.peg | -
2-oxoisovalerate dehydrogenase (acylating; 4-methyl-2-oxopentaoate) | 4-methyl-2-oxopentanoate + CoA + NAD+ <-> CO2 + Isovaleryl-CoA + NADH | cytosol | 1.2.1.25 | - | -
3 hydroxyisobutyrate dehydrogenase | 3-hydroxy-2-methylpropanoate + NAD+ -> 2-methyl-3-oxopropanoate + H+ + NADH | cytosol | 1.1.1.31 | MBRIFRIK2000_RS0101210 or MBRIFRIK2000_RS0113670 | -
(2R,3S)-3-methylmalate:NAD+ oxidoreductase | D-erythro-3-Methylmalate + NAD+ -> 2-Oxobutanoate + CO2 + NADH | cytosol | - | 637388.3.3916.peg | -
(S)-2-Aceto-2-hydroxybutanoate pyruvate-lyase (carboxylating) | 2-Oxobutanoate + Hydroxy ethyl Thiamin diphosphate <-> (S)-2-Aceto-2-hydroxybutanoate + Thiamine diphosphate | cytosol | 2.2.1.6 | 637388.3.2667_6.peg or 637388.3.2668_7.peg or 637388.3.2931_7.peg or 637388.3.2932_6.peg or 637388.3.3920_6.peg or 637388.3.3921_7.peg | -
(S)-2-Aceto-2-hydroxybutanoate isomerase | (S)-2-Aceto-2-hydroxybutanoate <-> (R)-3-Hydroxy-3-methyl-2-oxopentanoate | cytosol | 1.1.1.86, 5.4.99.3 | MBRIFRIK2000_RS0113315 | -
(R)-2,3-Dihydroxy-3-methylpentanoate:NADP+ oxidoreductase | (R)-2,3-Dihydroxy-3-methylpentanoate + NADP+ <-> (R)-3-Hydroxy-3-methyl-2-oxopentanoate + H+ + NADPH | cytosol | 1.1.1.86 | MBRIFRIK2000_RS0113315 | -
ketol-acid reductoisomerase (2-Acetolactate) | (S)-2-Aceto-2-hydroxybutanoate + H+ + NADPH <-> (R)-2,3-Dihydroxy-3-methylpentanoate + NADP+ | cytosol | 1.1.1.86 | 637388.3.2673.peg | -
Dihydroxy-acid dehydratase (2,3-dihydroxy-3-methylpentanoate) | (R)-2,3-Dihydroxy-3-methylpentanoate -> 3-methyl-2-oxopentanoate + H2O | cytosol | 4.2.1.9 | 637388.3.2670.peg | -
pyruvatethiamin diphosphate acetaldehydetransferase | H+ + Pyruvate + Thiamine diphosphate -> CO2 + Hydroxy ethyl Thiamin diphosphate | cytosol | 2.2.1.6 | ((MBRIFRIK2000_RS0114730 or MBRIFRIK2000_RS0119950 or MBRIFRIK2000_RS0113290) and (MBRIFRIK2000_RS0114735 or MBRIFRIK2000_RS0113285 or MBRIFRIK2000_RS0119945)) or MBRIFRIK2000_RS0120115 | -
2-Acetolactate pyruvate-lyase (carboxylating) | (S)-2-Acetolactate + Thiamine diphosphate <-> Hydroxy ethyl Thiamin diphosphate + Pyruvate | cytosol | 2.2.1.6 | 637388.3.2667_6.peg or 637388.3.2668_7.peg or 637388.3.2931_7.peg or 637388.3.2932_6.peg or 637388.3.3920_6.peg or 637388.3.3921_7.peg | -
Lipoamide synthase | S-Acetyldihydrolipoamide + Thiamine diphosphate -> Hydroxy ethyl Thiamin diphosphate + lipoamide | cytosol | 1.2.4.1 | MBRIFRIK2000_RS0120115 | -
3-isopropylmalate dehydrogenase (EC 1.1.1.85) | 3-Carboxy-2-hydroxy-4-methylpentanoate + NAD+ <-> 3-Carboxy-4-methyl-2-oxopentanoate + H+ + NADH | cytosol | 1.1.1.85 | 637388.3.3916.peg | -
2-Oxo-4-methyl-3-carboxypentanoate decarboxylation | 3-Carboxy-4-methyl-2-oxopentanoate + H+ -> 4-methyl-2-oxopentanoate + CO2 | cytosol | 1.1.1.85 | - | -
3-isopropylmalate dehydratase | 3-Carboxy-2-hydroxy-4-methylpentanoate <-> 2-Isopropylmaleate + H2O | cytosol | 4.2.1.33 | 637388.3.3914_16.peg or 637388.3.3915_15.peg | -
2-isopropylmalate hydratase | 2-Isopropylmaleate + H2O <-> 3-Carboxy-3-hydroxy-4-methylpentanoate | cytosol | 4.2.1.33 | 637388.3.3914_16.peg or 637388.3.3915_15.peg | -
ketol-acid reductoisomerase (2,3-dihydroxy-3-methylbutanoate) | (R)-2,3-Dihydroxy-3-methylbutanoate + NADP+ <-> (S)-2-Acetolactate + H+ + NADPH | cytosol | 1.1.1.86 | 637388.3.2673.peg | -
(S)-2-Acetolactate isomerase | (S)-2-Acetolactate <-> 2-Oxo-3-hydroxyisovalerate | cytosol | 5.4.99.3, 1.1.1.86 | 637388.3.2673.peg | -
ketol-acid reductoisomerase (2,3-dihydroxy-3-methylbutanoate) | (R)-2,3-Dihydroxy-3-methylbutanoate + NADP+ <-> 2-Oxo-3-hydroxyisovalerate + H+ + NADPH | cytosol | 1.1.1.86 | 637388.3.2673.peg | -
2-Methylacetyl-CoA thiolase | 2-methylacetoacetyl-CoA(4-) + CoA -> Acetyl-CoA + Propanoyl-CoA | cytosol | 2.3.1.16 | MBRIFRIK2000_RS0113665 or MBRIFRIK2000_RS0101205 | -

Subsystem: Valine, leucine, and isoleucine metabolism